DS_GAPFILLED (AmDeep/Metabolic-Modelling-Project): Glutathione metabolism
Organism: an organism or community that the file does not name
7 reactions.
The model file names no subsystems; reactions are grouped by the subsystem or pathway that their identifiers have in BiGG, VMH, KEGG or MetaCyc, so a group may be only a fragment of its pathway.

- NADP + 2 GSH <=> NADPH + H+ + Oxidized glutathione in the cytosol. glutathione:NADP+ oxidoreductase (EC 1.6.4.2, 1.8.1.7), no gene assigned.
- NADP + 2 GSH <=> NADPH + H+ + Oxidized glutathione in the d0. glutathione:NADP+ oxidoreductase (EC 1.6.4.2, 1.8.1.7), no gene assigned.
- NADP + 2 GSH <=> NADPH + H+ + Oxidized glutathione in the m0. glutathione:NADP+ oxidoreductase (EC 1.6.4.2, 1.8.1.7), no gene assigned.
- NADP + D-threo-Isocitric acid => NADPH + CO2 + 2-Oxoglutarate in the cytosol. Isocitrate:NADP+ oxidoreductase (decarboxylating) (EC 1.1.1.42), no gene assigned.
- NADP + D-threo-Isocitric acid => NADPH + CO2 + 2-Oxoglutarate in the d0. Isocitrate:NADP+ oxidoreductase (decarboxylating)_d0 (EC 1.1.1.42), no gene assigned.
- NADP + D-threo-Isocitric acid => NADPH + CO2 + 2-Oxoglutarate in the m0. Isocitrate:NADP+ oxidoreductase (decarboxylating)_m0 (EC 1.1.1.42), no gene assigned.
- NADP + D-threo-Isocitric acid => NADPH + CO2 + 2-Oxoglutarate in the compartment x0. Isocitrate:NADP+ oxidoreductase (decarboxylating)_x0 (EC 1.1.1.42), no gene assigned.